Lactobacillus_rhamnosus_GG_SEED_model (chan-csu/modelEcnLggExoMetabolomes): Amino acids and related molecules
Organism: Lacticaseibacillus rhamnosus GG
3 reactions and 4 genes.
The model file names no subsystems; reactions are grouped by the subsystem or pathway that their identifiers have in BiGG, VMH, KEGG or MetaCyc, so a group may be only a fragment of its pathway.

1. N6-Acetyl-LL-2,6-diaminoheptanedioate amidohydrolase
   H2O + N-acetyl-LL-2,6-diaminopimelate <=> Acetate + LL-2,6-Diaminopimelate  (unknownCompartment1)
   Genes: COBRAProtein237

2. Acetyl-CoA:L-2,3,4,5-tetrahydrodipicolinate N2-acetyltransferase, EC 2.3.1.-, 2.3.1.89
   H2O + Acetyl-CoA + tetrahydrodipicolinate <=> CoA + L-2-Acetamido-6-oxopimelate  (unknownCompartment1)
   Genes: COBRAProtein279

3. Acetyl-L,L-diaminopimelate aminotransferase, EC 2.6.1.-
   2-Oxoglutarate + N-acetyl-LL-2,6-diaminopimelate <=> L-Glutamate + L-2-Acetamido-6-oxopimelate  (unknownCompartment1)
   Genes: COBRAProtein90 or COBRAProtein93